# Glycerophospholipid metabolism - Streptomyces sp. JL2001
KEGG pathway stjl00564
Organism: Streptomyces sp. JL2001 (Prokaryotes > Bacteria > Actinomycetota > Streptomyces)
Derived from the reference map by orthology, which does not show that the pathway is active here.
Only part of this genome's gene assignments is listed here.
Class: Metabolism > Lipid metabolism

Reactions:
  CDP-diacylglycerol => Phosphatidylglycerophosphate. CDP-diacylglycerol + sn-Glycerol 3-phosphate <=> CMP + Phosphatidylglycerophosphate (R01801, EC 2.7.8.5). Catalysed by CDP-diacylglycerol---glycerol-3-phosphate 3-phosphatidyltransferase: pgsA (ACE1OA_09175).
